A KEGG organism pathway
Organism: Pyrococcus sp. NA2 (Prokaryotes > Archaea > Methanobacteriota > Pyrococcus)
The steps and any description are KEGG's general ones. This genome's genes are matched to them by orthology.

Reaction sequence 1 (genes listed for only part of it):
Step 1: D-Glucose 1-phosphate => UDP-glucose. UTP + D-Glucose 1-phosphate <=> Diphosphate + UDP-glucose (R00289, EC 2.7.7.9). Catalysed by UTP--glucose-1-phosphate uridylyltransferase: PNA2_1055.
Step 2: UDP-glucose => Amylose. UDP-glucose + Amylose <=> UDP + Amylose (R00292, EC 2.4.1.242). Catalysed by glycogen synthase: PNA2_0609.
Step 3: From the substrate of step 1: D-Glucose 1-phosphate => ADP-glucose. Reaction R00948. No gene is listed for this step.
Step 4: ADP-glucose => Amylose. ADP-glucose + Amylose <=> ADP + Amylose (R02421, EC 2.4.1.242). Catalysed by glycogen synthase: PNA2_0609.
Step 5: Amylose <=> Starch (R02110, EC 2.4.1.18). Catalysed by 1,4-alpha-glucan branching enzyme: PNA2_1970.

Reaction sequence 2:
Step 1: Starch => D-Glucose 1-phosphate. Starch + Orthophosphate <=> Amylose + D-Glucose 1-phosphate (R02111, EC 2.4.1.1). Catalysed by glycogen phosphorylase: PNA2_0098.
Step 2: D-Glucose 1-phosphate <=> D-Glucose 6-phosphate (R08639, EC 5.4.2.2). Catalysed by phosphomannomutase / phosphoglucomutase: PNA2_1458.

Further reactions:
  D-Glucose 6-phosphate <=> D-Fructose 6-phosphate (R00771, EC 5.3.1.9). Catalysed by glucose-6-phosphate isomerase, archaeal: PNA2_0852.
  D-Fructose => D-Fructose 6-phosphate. ATP + D-Fructose <=> ADP + D-Fructose 6-phosphate (R00760, EC 2.7.1.4). Catalysed by fructokinase: PNA2_1673.

This pathway is Starch and sucrose metabolism - Pyrococcus sp. NA2.
KEGG pathway pyn00500
Class: Metabolism > Carbohydrate metabolism

Modules complete in this genome:
  Glycogen biosynthesis, glucose-1P => glycogen/starch (M00854)
